One subsystem of AGORA2 Campylobacter jejuni subsp jejuni D2600, a genome-scale metabolic model of Campylobacter jejuni subsp jejuni D2600, version 2.01: 21 reactions and 21 genes.

1. Methyltransferase, EC 2.1.1.-
   5 Methyltetrahydropteroyltri L glutamate + S-Adenosyl-L-homocysteine + H+ <=> S-Adenosyl-L-methionine + Tetrahydropteroyltri L glutamate  (cytosol)
   Genes: KY3_RS01455 or WP_002868572.1

2. S-adenosyl-L-methionine:S-adenosyl-L-methionine 3-amino-3-carboxypropyltransferase
   3 S-Adenosyl-L-methionine <=> 3 5-Methylthioadenosine + 4 H+ + Nicotianamine  (cytosol)
   Genes: KY3_RS06935

3. homoserine O-succinyltransferase, EC 2.3.1.46
   L-homoserine + Succinyl-CoA => CoA + O-Succinyl-L-homoserine  (cytosol)
   Genes: 1093789.3.632.peg

4. O-succinylhomoserine lyase (H2S), irreversible, EC 4.2.99.9
   Hydrogen sulfide + O-Succinyl-L-homoserine => H+ + L-homocysteine + Succinate  (cytosol)
   Genes: KY3_RS05105

5. O-Acetyl-L-homoserine acetate-lyase, EC 2.5.1.49
   O-Acetyl-L-homoserine + Reduced thioredoxin + thiosulfate(2-) <=> Acetate + H+ + L-homocysteine + Sulfite + Oxidized thioredoxin  (cytosol)
   Genes: KY3_RS05105

6. cysteine synthase (Thiosulfate), EC 2.5.1.47
   O-Acetyl-L-serine + Reduced thioredoxin + thiosulfate(2-) <=> Acetate + L-cysteine + H+ + Sulfite + Oxidized thioredoxin  (cytosol)
   Genes: KY3_RS06935

7. Cysteine Desulfhydrase, EC 4.4.1.1
   L-cysteine + H2O => Hydrogen sulfide + Ammonium + Pyruvate  (cytosol)
   Genes: KY3_RS02455 or WP_002868477.1

8. O-acetylhomoserine (thiol)-lyase, EC 2.5.1.49
   O-Acetyl-L-homoserine + Hydrogen sulfide => Acetate + H+ + L-homocysteine  (cytosol)
   Genes: 1093789.3.629.peg

9. Cystathionine Beta-Synthase, EC 4.2.1.22
   L-homocysteine + L-serine => L-cystathionine + H2O  (cytosol)
   Genes: 1093789.3.237_5.peg

10. cystathionine b-lyase, EC 4.4.1.8
   L-cystathionine + H2O => L-homocysteine + Ammonium + Pyruvate  (cytosol)
   Genes: 1093789.3.1205_18.peg

11. 5 methyltetrahydropteroyltriglutamate homocysteine S methyltransferase, EC 2.1.1.14
   5 Methyltetrahydropteroyltri L glutamate + L-homocysteine => L-methionine + Tetrahydropteroyltri L glutamate  (cytosol)
   Genes: 1093789.3.1411_18.peg

12. Methionine Adenosyltransferase, EC 2.5.1.6
   ATP + H2O + L-methionine => S-Adenosyl-L-methionine + phosphate + Diphosphate  (cytosol)
   Genes: KY3_RS00950

13. L-methionine-S-oxide reductase, reversible, EC 1.8.4.13, 1.8.4.14
   L-Methionine Sulfoxide + Reduced thioredoxin <=> H2O + L-methionine + Oxidized thioredoxin  (cytosol)
   Genes: KY3_RS03035

14. cysteine synthase, EC 2.5.1.47
   O-Acetyl-L-serine + Hydrogen sulfide => Acetate + L-cysteine + H+  (cytosol)
   Genes: 1093789.3.237_5.peg

15. 3-Mercaptopyruvate:Cyanide Sulfurtransferase, EC 2.8.1.2
   3-mercaptopyruvate + Sulfite => Pyruvate + thiosulfate(2-)  (cytosol)
   Genes: WP_002851400.1 or KY3_RS04875

16. 3-Mercaptolactate:NAD+ Oxidoreductase, EC 1.1.1.27
   3-Mercaptolactate + NAD+ <=> H+ + 3-mercaptopyruvate + NADH  (cytosol)
   Genes: KY3_RS01285 or WP_002868587.1

17. 3-Mercaptopyruvate Sulfurtransferase, EC 2.8.1.2
   hydrogen cyanide + 3-mercaptopyruvate => H+ + Pyruvate + thiocyanate  (cytosol)
   Genes: KY3_RS04875 or WP_002851400.1

18. S-ribosylhomocysteine cleavage enzyme, EC 4.4.1.21
   S-Ribosyl-L-homocysteine => 4,5-dihydroxy-2,3-pentanedione + L-homocysteine  (cytosol)
   Genes: KY3_RS01440

19. Serine acetyltransferase (EC 2.3.1.30)
   Acetyl-CoA + L-serine => O-Acetyl-L-serine + CoA  (cytosol)
   Genes: 1093789.3.1277_1.peg

20. Sulfate reductase, EC 1.8.2.1
   2 Ferrocytochrome C + 2 H+ + sulfate => 2 Ferricytochrome c + H2O + Sulfite  (cytosol)
   Genes: WP_002857273.1

21. L-Serine Ammonia-Lyase Ec:4.3.1.17
   L-serine => Ammonium + Pyruvate  (cytosol)
   Genes: KY3_RS04575 and KY3_RS04575

Subsystem: Methionine and cysteine metabolism